Amino sugar and nucleotide sugar metabolism in Toxoplasma gondii ME49
Subsystem of model_Tgondii_diamond (BioSystemsUM/merlinv4_paper), a genome-scale metabolic model of Toxoplasma gondii ME49. It holds 20 reactions and 13 genes.

- ATP + D-Glucosamine <-> ADP + D-Glucosamine 6-phosphate in the inside. ATP + D-Glucosamine <=> ADP + D-Glucosamine 6-phosphate (EC 2.7.1.1, 2.7.1.8), encoded by TGME49_265450. KEGG R01961.
- D-Fructose 6-phosphate + L-Glutamine <-> L-Glutamate + D-Glucosamine 6-phosphate in the inside. L-Glutamine + D-Fructose 6-phosphate <=> L-Glutamate + D-Glucosamine 6-phosphate (EC 2.6.1.16), encoded by TGME49_231350. KEGG R00768.
- D-Glucose 1-phosphate + UTP <-> Diphosphate + UDP-glucose in the inside. UTP + D-Glucose 1-phosphate <=> Diphosphate + UDP-glucose (EC 2.7.7.64, 2.7.7.9), encoded by TGME49_218200. KEGG R00289.
- UDP-glucose <-> UDP-alpha-D-galactose in the inside. UDP-glucose <=> UDP-alpha-D-galactose (EC 5.1.3.2), encoded by TGME49_225880. KEGG R00291.
- UTP + alpha-D-Galactose 1-phosphate <-> Diphosphate + UDP-alpha-D-galactose in the inside. UTP + alpha-D-Galactose 1-phosphate <=> Diphosphate + UDP-alpha-D-galactose (EC 2.7.7.64, 2.7.7.10), encoded by TGME49_218200. KEGG R00502.
- D-Glucose 1-phosphate <-> alpha-D-Glucose 6-phosphate in the inside. D-Glucose 1-phosphate <=> alpha-D-Glucose 6-phosphate (EC 5.4.2.2, 5.4.2.5), encoded by GPM2 [TGME49_318580]. KEGG R00959.
- alpha-D-Glucose + ATP <-> ADP + alpha-D-Glucose 6-phosphate in the inside. ATP + alpha-D-Glucose <=> ADP + alpha-D-Glucose 6-phosphate (EC 2.7.1.2, 2.7.1.1), encoded by TGME49_265450. KEGG R01786.
- alpha-D-Glucose 6-phosphate <-> beta-D-Fructose 6-phosphate in the inside. alpha-D-Glucose 6-phosphate <=> beta-D-Fructose 6-phosphate (EC 5.3.1.9), encoded by GPI [TGME49_283780]. KEGG R02740.
- ATP + beta-D-Fructose <-> ADP + beta-D-Fructose 6-phosphate in the inside. ATP + beta-D-Fructose <=> ADP + beta-D-Fructose 6-phosphate (EC 2.7.1.1, 2.7.1.4), encoded by TGME49_265450. KEGG R03920.
- D-Mannose 6-phosphate <-> beta-D-Fructose 6-phosphate in the inside. D-Mannose 6-phosphate <=> beta-D-Fructose 6-phosphate (EC 5.3.1.8), encoded by TGME49_260140. KEGG R01819.
- UTP + D-Glucuronate 1-phosphate <-> Diphosphate + UDP-glucuronate in the inside. UTP + D-Glucuronate 1-phosphate <=> Diphosphate + UDP-glucuronate (EC 2.7.7.64, 2.7.7.44), encoded by TGME49_218200. KEGG R01381.
- 2 Ferricytochrome b5 + NADH <-> H+ + NAD+ + 2 Ferrocytochrome b5 in the inside. NADH + 2 Ferricytochrome b5 <=> NAD+ + 2 Ferrocytochrome b5 + H+ (EC 1.6.2.2), encoded by TGME49_262910. KEGG R00100.
- UDP-N-acetyl-alpha-D-glucosamine <-> UDP-N-acetyl-D-galactosamine in the inside. UDP-N-acetyl-alpha-D-glucosamine <=> UDP-N-acetyl-D-galactosamine (EC 5.1.3.2, 5.1.3.7), encoded by TGME49_225880. KEGG R00418.
- N-Acetyl-D-glucosamine 6-phosphate <-> N-Acetyl-alpha-D-glucosamine 1-phosphate in the inside. N-Acetyl-D-glucosamine 6-phosphate <=> N-Acetyl-alpha-D-glucosamine 1-phosphate (EC 5.4.2.3), encoded by TGME49_264650. KEGG R08193.
- UTP + beta-L-Arabinose 1-phosphate <-> Diphosphate + UDP-L-arabinose in the inside. UTP + beta-L-Arabinose 1-phosphate <=> Diphosphate + UDP-L-arabinose (EC 2.7.7.64), encoded by TGME49_218200. KEGG R03077.
- ATP + D-Mannose <-> ADP + D-Mannose 6-phosphate in the inside. ATP + D-Mannose <=> ADP + D-Mannose 6-phosphate (EC 2.7.1.1, 2.7.1.7), encoded by TGME49_265450. KEGG R01326.
- D-Mannose 6-phosphate <-> D-Mannose 1-phosphate in the inside. D-Mannose 6-phosphate <=> D-Mannose 1-phosphate (EC 5.4.2.8), encoded by TGME49_239710. KEGG R01818.
- GTP + D-Mannose 1-phosphate <-> Diphosphate + GDP-mannose in the inside. GTP + D-Mannose 1-phosphate <=> Diphosphate + GDP-mannose (EC 2.7.7.13), encoded by TGME49_257960. KEGG R00885.
- GDP-mannose <-> H2O + GDP-4-dehydro-6-deoxy-D-mannose in the inside. GDP-mannose <=> GDP-4-dehydro-6-deoxy-D-mannose + H2O (EC 4.2.1.47), encoded by TGME49_238940. KEGG R00888.
- GDP-L-fucose + NADP+ <-> H+ + NADPH + GDP-4-dehydro-6-deoxy-D-mannose in the inside. GDP-L-fucose + NADP+ <=> GDP-4-dehydro-6-deoxy-D-mannose + NADPH + H+ (EC 1.1.1.271), encoded by TGME49_286220. KEGG R05692.

Genes: TGME49_265450, TGME49_218200, GPM2, TGME49_257960, TGME49_262910, TGME49_238940, TGME49_225880, TGME49_264650, TGME49_286220, GPI, TGME49_260140, TGME49_239710, TGME49_231350